SRR9205843.asm1 (Gibbons-Lab/2021_microbiome_course_data): Reactions with no subsystem
Organism: an organism or community that the file does not name
45 reactions and 35 genes.

1. Aryl alcohol dehydrogenase
   NADH + Phenylacetaldehyde <=> NAD+ + Phenylethyl alcohol  (cytosol)
   Genes: k141_177_236

2. Phosphoadenylyl selenate reductase  thioredoxin
   3'-Phosphoadenylylselenate + Reduced thioredoxin => 2 H+ + Adenosine 3',5'-bisphosphate + Selenite + Oxidized thioredoxin  (cytosol)
   Genes: k141_119_47 or k141_169_120

3. Phosphomethylpyrimidine synthase
   5-amino-1-(5-phospho-D-ribosyl)imidazole + S-Adenosyl-L-methionine => 4-Amino-2-methyl-5-phosphomethylpyrimidine + Carbon monoxide + 5'-Deoxyadenosine + Formate + H+ + L-Methionine  (cytosol)
   Genes: k141_160_260

4. 4-amino-5-hydroxymethyl-2-methylpyrimidine 5-phosphotransferase (ATP)
   4-Amino-2-methyl-5-phosphomethylpyrimidine + ATP => 2-Methyl-4-amino-5-hydroxymethylpyrimidine diphosphate + ADP + H+  (cytosol)

5. Biomass reaction
   0.000223 10-Formyltetrahydrofolate + 0.513689 L-Alanine + 0.000223 S-Adenosyl-L-methionine + 0.295792 L-Arginine + 0.241055 L-Asparagine + 0.241055 L-Aspartate + 54.1248 ATP + 0.005205 Calcium + 0.005205 Chloride + 0.000576 CoA + 0.0001 Co2+ + 0.133508 CTP + 0.000709 Copper + 0.09158 L-Cysteine + 0.026166 DATP + 0.027017 DCTP + 0.027017 DGTP + 0.026166 DTTP + 0.000223 FAD + 0.006715 Fe2+ + 0.007808 Iron (Fe3+) + 0.26316 L-Glutamine + 0.26316 L-Glutamate + 0.612638 Glycine + 0.215096 GTP + 48.6015 H2O + 0.094738 L-Histidine + 0.290529 L-Isoleucine + 0.195193 Potassium + 0.450531 L-Leucine + 0.343161 L-Lysine + 0.153686 L-Methionine + 0.008675 Magnesium + 0.000223 5,10-Methylenetetrahydrofolate + 0.000691 Manganese + 0.0001 Menaquinol 8 + 0.001831 NAD+ + 0.000447 NADP+ + 0.185265 L-Phenylalanine + 0.221055 L-Proline + 0.000223 Pyridoxal 5'-phosphate + 0.000223 Riboflavin C17H20N4O6 + 0.215792 L-Serine + 0.004338 Sulfate + 0.000223 5,6,7,8-Tetrahydrofolate + 0.000223 Thiamine diphosphate + 0.253687 L-Threonine + 0.056843 L-Tryptophan + 0.137896 L-Tyrosine + 0.1 Undecaprenyl-diphospho-N-acetylmuramoyl-(N-acetylglucosamine)-L-ala-D-glu-meso-2,6-diaminopimeloyl-D-ala-D-ala + 0.144104 UTP + 0.423162 L-Valine + 0.000341 Zinc => 53.95 ADP + 53.95 H+ + 53.9457 Phosphate + 0.773903 Diphosphate  (cytosol)

6. Anthranilate synthase (NH3)
   Chorismate + Ammonia => Anthranilate + H2O + Pyruvate  (cytosol)
   Genes: k141_160_86 and k141_160_87

7. Pyruvate acetaldehydetransferase (decarboxylating)
   2 H+ + Pyruvate + Thiamine diphosphate => 2-(alpha-Hydroxyethyl)thiamine diphosphate + CO2  (cytosol)
   Genes: k141_100_143 and k141_139_13

8. 2-aceto-2-hydroxybutanoate synthase
   2-(alpha-Hydroxyethyl)thiamine diphosphate + 2-Oxobutanoate => (S)-2-Aceto-2-hydroxybutanoate + H+ + Thiamine diphosphate  (cytosol)
   Genes: k141_100_143 and k141_139_13

9. PDC
   2-(alpha-Hydroxyethyl)thiamine diphosphate <=> Acetaldehyde + Thiamine diphosphate  (cytosol)

10. Acetolactate synthase
   2-(alpha-Hydroxyethyl)thiamine diphosphate + Pyruvate => (S)-2-Acetolactate + H+ + Thiamine diphosphate  (cytosol)
   Genes: k141_100_143 and k141_139_13

11. L-alanine dehydrogenase
   2 H+ + NADH + Ammonia + Pyruvate => L-Alanine + H2O + NAD+  (cytosol)
   Genes: k141_18_20

12. L-aspartate oxidase (deaminating; oxaloacetate)
   L-Aspartate + H2O + O2 => Hydrogen peroxide + H+ + Ammonia + Oxaloacetate  (cytosol)
   Genes: k141_171_89

13. Catalase  periplasm
   2 Hydrogen peroxide => 2 H2O + O2  (periplasm)
   Genes: k141_100_56

14. CTP synthase (NH3)
   ATP + Ammonia + UTP => ADP + CTP + H+ + Phosphate  (cytosol)
   Genes: k141_160_184

15. FGFT
   N2-Formyl-N1-(5-phospho-D-ribosyl)glycinamide + 2 H+ + 5,6,7,8-Tetrahydrofolate => N1-(5-Phospho-D-ribosyl)glycinamide + H2O + 5,10-Methenyltetrahydrofolate  (cytosol)
   Genes: k141_160_318 or k141_177_12

16. Flavodoxin reductase (NADPH), EC 1.19.1.1
   Flavodoxin (oxidized) - obsolete + H+ + NADPH => Flavodoxin (reduced) - obsolete + NADP+  (cytosol)
   Genes: k141_160_71 or k141_55_33
   KEGG R11485; MetaNetX MNXR99598

17. Aldose 1 epimerase
   D-Galactose <=> Alpha D galactose  (cytosol)
   Genes: k141_73_26

18. Galactokinase
   Alpha D galactose + ATP => ADP + Alpha-D-Galactose 1-phosphate + H+  (cytosol)
   Genes: k141_73_24

19. Glutamine synthetase
   ATP + L-Glutamate + Ammonia => ADP + L-Glutamine + Phosphate  (cytosol)
   Genes: k141_114_160 or k141_160_99

20. Glutamyl tRNA synthetase
   ATP + L-Glutamate + TRNA (Glu) => AMP + L-Glutamyl-tRNA(Glu) + Diphosphate  (cytosol)
   Genes: k141_68_10

21. Histidinol dehydrogenase
   L-Histidinol + NAD+ => 2 H+ + L-Histidinal + NADH  (cytosol)
   Genes: k141_119_29

22. Histidinal dehydrogenase
   H2O + L-Histidinal + NAD+ => H+ + L-Histidine + NADH  (cytosol)
   Genes: k141_119_29

23. Hydroxymethylbilane synthase
   H2O + 4 Porphobilinogen => 4 H+ + Hydroxymethylbilane + 4 Ammonia  (cytosol)

24. 2C-methyl-D-erythritol 2,4 cyclodiphosphate dehydratase (FRDX)
   2-C-methyl-D-erythritol 2,4-cyclodiphosphate + 2 Reduced ferredoxin + H+ => 2 Oxidized ferredoxin + 1-hydroxy-2-methyl-2-(E)-butenyl 4-diphosphate + H2O  (cytosol)
   Genes: k141_182_78

25. NADH peroxidase, EC 1.11.1.1
   Hydrogen peroxide + H+ + NADH => 2 H2O + NAD+  (cytosol)
   Genes: k141_182_52 or (k141_18_289 and k141_18_290)
   Rhea 18509, 18510; KEGG R00090; MetaNetX MNXR101879

26. NADH oxidase, EC 1.6.3.1, 1.6.3.3
   H+ + NADH + O2 => Hydrogen peroxide + NAD+  (cytosol)
   Genes: k141_122_21 or k141_182_52
   Rhea 11264, 11265; KEGG R07171; MetaNetX MNXR102010

27. Naphthoate synthase a
   H+ + O-Succinylbenzoyl-CoA => 1,4-Dihydroxy-2-naphthoyl-CoA + H2O  (cytosol)
   Genes: k141_234_53

28. Naphthoate synthase b
   1,4-Dihydroxy-2-naphthoyl-CoA + H2O => CoA + 1,4-Dihydroxy-2-naphthoate + H+  (cytosol)

29. Pyrodoxine-5-phosphate synthase a
   NAD+ + O-Phospho-4-hydroxy-L-threonine => 2-Amino-3-oxo-4-phosphonooxybutyrate + H+ + NADH  (cytosol)
   Genes: k141_187_69

30. Pyrodoxine-5-phosphate synthase b
   2-Amino-3-oxo-4-phosphonooxybutyrate + H+ => 3-Amino-2-oxopropyl phosphate + CO2  (cytosol)

31. Pyrodoxine-5-phosphate synthase c
   3-Amino-2-oxopropyl phosphate + 1-deoxy-D-xylulose 5-phosphate <=> 2 H2O + H+ + Pyridoxine 5'-phosphate + Phosphate  (cytosol)
   Genes: k141_122_245

32. Prenyl transferase
   Farnesyl diphosphate + 4 Isopentenyl diphosphate => All-trans-Heptaprenyl diphosphate + 4 Diphosphate  (cytosol)
   Genes: k141_171_178

33. Tryptophan synthase
   C'-(3-Indolyl)-glycerol 3-phosphate => Glyceraldehyde 3-phosphate + Indole  (cytosol)
   Genes: k141_160_82 and k141_160_88

34. Tryptophan synthase
   Indole + L-Serine <=> H2O + L-Tryptophan  (cytosol)
   Genes: k141_160_82 and k141_160_88

35. Aromatic amino acid aminotransferase phenylalanine
   Indolepyruvate + L-Phenylalanine <=> Phenylpyruvate + L-Tryptophan  (cytosol)
   Genes: k141_195_6

36. Aromatic amino acid aminotransferase phenylalanine
   4-Methyl-2-oxopentanoate + L-Phenylalanine <=> L-Leucine + Phenylpyruvate  (cytosol)
   Genes: k141_195_6

37. Aromatic amino acid aminotransferase tryptophan
   4-Methyl-2-oxopentanoate + L-Tryptophan <=> Indolepyruvate + L-Leucine  (cytosol)
   Genes: k141_195_6

38. Aromatic amino acid aminotransferase tryptophan
   (S)-3-Methyl-2-oxopentanoate + L-Tryptophan <=> L-Isoleucine + Indolepyruvate  (cytosol)
   Genes: k141_195_6

39. Aromatic amino acid aminotransferase phenylalanine
   (S)-3-Methyl-2-oxopentanoate + L-Phenylalanine <=> L-Isoleucine + Phenylpyruvate  (cytosol)
   Genes: k141_195_6

40. Aromatic amino acid aminotransferase tyrosine
   (S)-3-Methyl-2-oxopentanoate + L-Tyrosine <=> 3-(4-Hydroxyphenyl)pyruvate + L-Isoleucine  (cytosol)
   Genes: k141_195_6

41. Aromatic amino acid aminotransferase tyrosine
   4-Methyl-2-oxopentanoate + L-Tyrosine <=> 3-(4-Hydroxyphenyl)pyruvate + L-Leucine  (cytosol)
   Genes: k141_195_6

42. Aromatic amino acid aminotransferase tyrosine
   Phenylpyruvate + L-Tyrosine <=> 3-(4-Hydroxyphenyl)pyruvate + L-Phenylalanine  (cytosol)
   Genes: k141_195_6

43. Aromatic amino acid aminotransferase tyrosine
   Indolepyruvate + L-Tyrosine <=> 3-(4-Hydroxyphenyl)pyruvate + L-Tryptophan  (cytosol)
   Genes: k141_195_6

44. Glycine oxidoreductase (NADH)
   Glyoxylate + 2 H+ + NADH + Ammonia => Glycine + H2O + NAD+  (cytosol)
   Genes: k141_18_20

45. Glycine oxidase
   Glycine + H2O + O2 => Glyoxylate + Hydrogen peroxide + H+ + Ammonia  (cytosol)
   Genes: k141_160_261